# Biosynthesis of nucleotide sugars - Bifidobacterium bifidum S17
KEGG pathway bbi01250
Organism: Bifidobacterium bifidum S17 (Prokaryotes > Bacteria > Actinomycetota > Bifidobacterium)
Projected from a reference pathway through KEGG orthologs, so not all of it need apply to this organism.
Class: Pathway map

UDP-Glc biosynthesis, Glc => UDP-Glc (module M00549, complete in this genome):
Step 1: alpha-D-Glucose => alpha-D-Glucose 6-phosphate. ATP + alpha-D-Glucose <=> ADP + alpha-D-Glucose 6-phosphate (R01786, EC 2.7.1.2). Catalysed by glucokinase: BBIF_0396, BBIF_0999, glk2 (BBIF_1369). Alternatively: Polyphosphate + alpha-D-Glucose <=> Polyphosphate + alpha-D-Glucose 6-phosphate (R02189, EC 2.7.1.63). Catalysed by polyphosphate glucokinase: ppgK (BBIF_0700).
Step 2: alpha-D-Glucose 6-phosphate => D-Glucose 1-phosphate. D-Glucose 1-phosphate <=> alpha-D-Glucose 6-phosphate (R00959, EC 5.4.2.2). Catalysed by phosphoglucomutase: pgm (BBIF_1459).
Step 3: D-Glucose 1-phosphate => UDP-glucose. UTP + D-Glucose 1-phosphate <=> Diphosphate + UDP-glucose (R00289, EC 2.7.7.9). Catalysed by UTP--glucose-1-phosphate uridylyltransferase: ugpA (BBIF_0924).

dTDP-L-Rha biosynthesis, Glc-1P => dTDP-L-Rha (module M00793, complete in this genome):
Step 1: D-Glucose 1-phosphate => dTDP-glucose. dTTP + D-Glucose 1-phosphate <=> Diphosphate + dTDP-glucose (R02328, EC 2.7.7.24). Catalysed by glucose-1-phosphate thymidylyltransferase: BBIF_0058.
Step 2: dTDP-glucose => dTDP-4-oxo-6-deoxy-D-glucose. dTDP-glucose <=> dTDP-4-oxo-6-deoxy-D-glucose + H2O (R06513, EC 4.2.1.46). Catalysed by dTDP-glucose 4,6-dehydratase: rmlB1 (BBIF_0046), rmlB2 (BBIF_0051).
Step 3: dTDP-4-oxo-6-deoxy-D-glucose <=> dTDP-4-dehydro-beta-L-rhamnose (R06514, EC 5.1.3.13). Catalysed by dTDP-4-dehydrorhamnose 3,5-epimerase/reductase: rmlC (BBIF_0053).
Step 4: dTDP-4-dehydro-beta-L-rhamnose => dTDP-L-rhamnose. dTDP-L-rhamnose + NADP+ <=> dTDP-4-dehydro-beta-L-rhamnose + NADPH + H+ (R02777, EC 1.1.1.133). Catalysed by dTDP-4-dehydrorhamnose 3,5-epimerase/reductase: rmlC.

UDP-Gal biosynthesis, Gal => UDP-Gal (module M00554, complete in this genome):
Step 1: alpha-D-Galactose => alpha-D-Galactose 1-phosphate. ATP + alpha-D-Galactose <=> ADP + alpha-D-Galactose 1-phosphate (R01092, EC 2.7.1.6). Catalysed by galactokinase: galK (BBIF_0432).
Step 2: alpha-D-Galactose 1-phosphate => UDP-alpha-D-galactose. UDP-glucose + alpha-D-Galactose 1-phosphate <=> D-Glucose 1-phosphate + UDP-alpha-D-galactose (R00955, EC 2.7.7.12). Catalysed by UDPglucose--hexose-1-phosphate uridylyltransferase: galT1 (BBIF_0431), galT2 (BBIF_0996).

UDP-Galf biosynthesis, UDP-Glc => UDP-Galf (module M01004, complete in this genome):
Step 1: UDP-glucose <=> UDP-alpha-D-galactose (R00291, EC 5.1.3.2). Catalysed by UDP-glucose 4-epimerase: galE (BBIF_0995), galE2 (BBIF_1400).
Step 2: UDP-alpha-D-galactose <=> UDP-alpha-D-galactofuranose (R00505, EC 5.4.99.9). Catalysed by UDP-galactopyranose mutase: gif (BBIF_1683).

UDP-MurNAc biosynthesis, Fru-6P => UDP-MurNAc (module M00995, partly present):
Step 1: D-Fructose 6-phosphate => D-Glucosamine 6-phosphate. Reaction R00768. No gene is listed for this step.
Step 2: D-Glucosamine 6-phosphate => alpha-D-Glucosamine 1-phosphate. alpha-D-Glucosamine 1-phosphate <=> D-Glucosamine 6-phosphate (R02060, EC 5.4.2.10). Catalysed by phosphoglucosamine mutase: mrsA (BBIF_0465).
Step 3: alpha-D-Glucosamine 1-phosphate => N-Acetyl-alpha-D-glucosamine 1-phosphate. Acetyl-CoA + alpha-D-Glucosamine 1-phosphate <=> CoA + N-Acetyl-alpha-D-glucosamine 1-phosphate (R05332, EC 2.3.1.157). Catalysed by bifunctional UDP-N-acetylglucosamine pyrophosphorylase / glucosamine-1-phosphate N-acetyltransferase: glmU (BBIF_1064).
Step 4: N-Acetyl-alpha-D-glucosamine 1-phosphate => UDP-N-acetyl-alpha-D-glucosamine. UTP + N-Acetyl-alpha-D-glucosamine 1-phosphate <=> Diphosphate + UDP-N-acetyl-alpha-D-glucosamine (R00416, EC 2.7.7.23). Catalysed by bifunctional UDP-N-acetylglucosamine pyrophosphorylase / glucosamine-1-phosphate N-acetyltransferase: glmU.
Step 5: UDP-N-acetyl-alpha-D-glucosamine => UDP-N-acetyl-3-(1-carboxyvinyl)-D-glucosamine. Phosphoenolpyruvate + UDP-N-acetyl-alpha-D-glucosamine <=> UDP-N-acetyl-3-(1-carboxyvinyl)-D-glucosamine + Orthophosphate (R00660, EC 2.5.1.7). Catalysed by UDP-N-acetylglucosamine 1-carboxyvinyltransferase: murA (BBIF_0239).
Step 6: UDP-N-acetyl-3-(1-carboxyvinyl)-D-glucosamine => UDP-N-acetylmuramate. UDP-N-acetylmuramate + NAD+ <=> UDP-N-acetyl-3-(1-carboxyvinyl)-D-glucosamine + NADH + H+ (R03191, EC 1.3.1.98). Catalysed by UDP-N-acetylmuramate dehydrogenase: murB (BBIF_1521). Alternatively: UDP-N-acetylmuramate + NADP+ <=> UDP-N-acetyl-3-(1-carboxyvinyl)-D-glucosamine + NADPH + H+ (R03192, EC 1.3.1.98). Catalysed by UDP-N-acetylmuramate dehydrogenase: murB.

Further reactions:
* UDP-glucuronate => UDP-D-xylose. UDP-glucuronate <=> UDP-D-xylose + CO2 (R01384, EC 4.1.1.35). Catalysed by UDP-glucuronate decarboxylase: BBIF_0734.
* D-Glucose 1-phosphate => ADP-glucose. ATP + D-Glucose 1-phosphate <=> Diphosphate + ADP-glucose (R00948, EC 2.7.7.27). Catalysed by glucose-1-phosphate adenylyltransferase: glgC (BBIF_0849).
* alpha-D-Glucose 6-phosphate <=> D-Fructose 6-phosphate (R13199, EC 5.3.1.9). Catalysed by glucose-6-phosphate isomerase: gpi (BBIF_0363).
* UDP-L-arabinose <=> UDP-L-arabinofuranose (R09009, EC 5.4.99.9). Catalysed by UDP-galactopyranose mutase: gif.
* D-Fructose => D-Fructose 6-phosphate. ATP + D-Fructose <=> ADP + D-Fructose 6-phosphate (R00760, EC 2.7.1.4). Catalysed by fructokinase: BBIF_0586.

Modules complete in this genome:
* UDP-Glc biosynthesis, Glc => UDP-Glc (M00549)
* UDP-Gal biosynthesis, Gal => UDP-Gal (M00554)
* dTDP-L-Rha biosynthesis, Glc-1P => dTDP-L-Rha (M00793)
* UDP-Galf biosynthesis, UDP-Glc => UDP-Galf (M01004)
